Lactobacillus johnsonii FI9785 (Tjmoutinho/Lactobacillus): Tryptophan metabolism
Organism: Lactobacillus johnsonii FI9785
5 reactions and 2 genes.
The model file names no subsystems; reactions are grouped by the subsystem or pathway that their identifiers have in BiGG, VMH, KEGG or MetaCyc, so a group may be only a fragment of its pathway.

- CO2 + 5-Hydroxykynurenamine ⇌ H+ + 5-Hydroxykynurenine in the cytosol. 5-Hydroxykynurenamine decarboxy-lyase (EC 4.1.1.28), encoded by 633699_._4_._peg_._853.
- L-Tryptophan + H+ → CO2 + Tryptamine in the cytosol. L-Tryptophan decarboxy-lyase (EC 4.1.1.105, 4.1.1.28), encoded by 633699_._4_._peg_._853.
- H2O + NADP + 5-(2'-Formylethyl)-4,6-dihydroxypicolinate ⇌ NADPH + 2 H+ + 5-(2'-Carboxyethyl)-4,6-dihydroxypicolinate in the cytosol. rxn03366 (EC 1.2.1.-), encoded by 633699_._4_._peg_._982.
- H2O + NAD + 5-(2'-Formylethyl)-4,6-dihydroxypicolinate ⇌ NADH + 2 H+ + 5-(2'-Carboxyethyl)-4,6-dihydroxypicolinate in the cytosol. rxn03365 (EC 1.2.1.-), encoded by 633699_._4_._peg_._982.
- H+ + 5-Hydroxy-L-tryptophan ⇌ CO2 + Serotonin in the cytosol. 5-Hydroxy-L-tryptophan decarboxy-lyase (EC 4.1.1.28), encoded by 633699_._4_._peg_._853.

Genes: 633699_._4_._peg_._853, 633699_._4_._peg_._982